One subsystem of 857099.9 (emmamglass/PATHGENN), a genome-scale metabolic model of Streptococcus mutans OMZ175: 5 reactions and 5 genes.
The model file names no subsystems; reactions are grouped by the subsystem or pathway that their identifiers have in BiGG, VMH, KEGG or MetaCyc, so a group may be only a fragment of its pathway.
Identifiers like sbu:SpiBuddy_3010 are KEGG genes, often of other species, which seem to stand in for this genome's matching genes.

reaction | equation | compartment | EC | gene rule | PMID
D-Altronate:NAD+ 3-oxidoreductase | D-Altronate + NAD <-> D-Tagaturonate + NADH + H+ | cytosol | 1.1.1.58 | sbu:SpiBuddy_3010 | -
Ribulose Phosphate 3 Epimerase | L-ribulose-5-phosphate <-> L-Xylulose 5-phosphate | cytosol | 5.-.-.-, 5.1.3.1, 5.1.3.22 | smu:SMU_274 | -
3-dehydro-L-gulonate-6-phosphate carboxy-lyase | 3-keto-L-gulonate-6-phosphate + H+ -> CO2 + L-Xylulose 5-phosphate | cytosol | 4.1.1.85 | smu:SMU_273 | -
GALU | UTP + Glucose-1-phosphate <-> PPi + UDP-glucose | cytosol | 2.7.7.9 | smu:SMU_322c | -
L-ribulose-5-phosphate 4-epimerase | L-ribulose-5-phosphate <-> D-Xylulose5-phosphate | cytosol | 5.1.3.4 | smut:SMUGS5_01100 | -

Subsystem: Pentose and glucuronate interconversions